SRR9220513.asm1 (Gibbons-Lab/2021_microbiome_course_data): Transport (part 2 of 2)
Organism: an organism or community that the file does not name
208 reactions and 200 genes.
The model file names no subsystems; reactions are grouped by the subsystem or pathway that their identifiers have in BiGG, VMH, KEGG or MetaCyc, so a group may be only a fragment of its pathway.

- ATP [cytosol] + H2O [cytosol] + L-Histidine [extracellular space] -> ADP [cytosol] + H+ [cytosol] + L-Histidine [cytosol] + Phosphate [cytosol]. L-histidine transport via ABC system (EC 3.6.3.21), encoded by k141_119_34 or k141_119_35 or k141_120_14 or k141_178_23 or k141_178_24 or k141_72_26 or k141_88_17. Rhea 29891, 29892; MetaNetX MNXR100644.
- 4-Amino-5-hydroxymethyl-2-methylpyrimidine [extracellular space] + ATP [cytosol] + H2O [cytosol] -> 4-Amino-5-hydroxymethyl-2-methylpyrimidine [cytosol] + ADP [cytosol] + H+ [cytosol] + Phosphate [cytosol]. Hydroxymethl pyrimidine phosphate ABC transport, encoded by k141_200_8 or (k141_200_8 and k141_200_9).
- H+ [extracellular space] + Hydroquinone [extracellular space] <-> H+ [cytosol] + Hydroquinone [cytosol]. Hydroquinone transport inout via proton symport, no gene assigned. MetaNetX MNXR100703.
- Indole 3 acetaldehyde [cytosol] <-> Indole 3 acetaldehyde [extracellular space]. Indoleacetaldehyde transport  extracellular, no gene assigned. MetaNetX MNXR100791.
- ATP [cytosol] + H2O [cytosol] + L-Isoleucine [extracellular space] -> ADP [cytosol] + H+ [cytosol] + L-Isoleucine [cytosol] + Phosphate [cytosol]. L-isoleucine transport via ABC system, encoded by k141_119_34 or k141_119_35 or k141_120_14 or k141_178_23 or k141_178_24 or (k141_130_4 and k141_130_5 and k141_130_6 and k141_130_7). Rhea 29819, 29820; MetaNetX MNXR100821.
- H+ [extracellular space] + L-Isoleucine [extracellular space] -> H+ [cytosol] + L-Isoleucine [cytosol]. L isoleucine reversible transport via proton symport, encoded by k141_72_17. MetaNetX MNXR100822.
- Myo-Inositol [extracellular space] <-> Myo-Inositol [cytosol]. Myo-Inositol transport (transport mechanism unknown - evidence from biolog data), no gene assigned.
- ATP [cytosol] + H2O [cytosol] + Myo-Inositol [extracellular space] -> ADP [cytosol] + H+ [cytosol] + Myo-Inositol [cytosol] + Phosphate [cytosol]. Inositol transport in via ABC transport, encoded by k141_11_43 and k141_171_1. MetaNetX MNXR100846.
- H+ [extracellular space] + Inosine [extracellular space] -> H+ [cytosol] + Inosine [cytosol]. Inosine transport in via proton symport, encoded by k141_11_32. Rhea 29963, 29964; MetaNetX MNXR100850.
- ATP [cytosol] + H2O [cytosol] + Potassium [extracellular space] -> ADP [cytosol] + H+ [cytosol] + Potassium [cytosol] + Phosphate [cytosol]. Potassium ABC transporter (EC 3.6.3.10, 3.6.3.12), encoded by k141_31_102. Rhea 16777, 16778; MetaNetX MNXR100657.
- Potassium [extracellular space] <-> Potassium [cytosol]. Potassium transport via uniport (facilitated diffusion), encoded by k141_149_2 or k141_45_6. Rhea 29463, 29464; MetaNetX MNXR100950.
- ATP [cytosol] + H2O [cytosol] + Lactose [extracellular space] -> ADP [cytosol] + H+ [cytosol] + Lactose [cytosol] + Phosphate [cytosol]. Lactose transport via ABC system (import), encoded by k141_190_44 or k141_31_127 or k141_31_128. MetaNetX MNXR101024.
- L-Cysteate [extracellular space] + ATP [cytosol] + H2O [cytosol] -> L-Cysteate [cytosol] + ADP [cytosol] + H+ [cytosol] + Phosphate [cytosol]. Cysteate transport via ABC system, encoded by k141_31_13. MetaNetX MNXR101033.
- ATP [cytosol] + H2O [cytosol] + L-Leucine [extracellular space] -> ADP [cytosol] + H+ [cytosol] + L-Leucine [cytosol] + Phosphate [cytosol]. L-leucine transport via ABC system, encoded by k141_119_34 or k141_119_35 or k141_120_14 or k141_178_23 or k141_178_24 or (k141_130_4 and k141_130_5 and k141_130_6 and k141_130_7). Rhea 29807, 29808; MetaNetX MNXR101054.
- L-Leucine [periplasm] + Sodium [periplasm] <-> L-Leucine [cytosol] + Sodium [cytosol]. L-leucine transport in via sodium symport, encoded by k141_72_17. Rhea 29263, 29264; MetaNetX MNXR101056.
- H+ [extracellular space] + L-Leucine [extracellular space] -> H+ [cytosol] + L-Leucine [cytosol]. L leucine reversible transport via proton symport, encoded by k141_172_7 or k141_72_17. MetaNetX MNXR101055.
- H+ [extracellular space] + Lipoate [extracellular space] -> H+ [cytosol] + Lipoate [cytosol]. Lipoate transport via proton symport, encoded by k141_125_47.
- ATP [cytosol] + H2O [cytosol] + Laminaribiose [extracellular space] -> ADP [cytosol] + H+ [cytosol] + Laminaribiose [cytosol] + Phosphate [cytosol]. Laminoribiose transport via ABC-transporter, encoded by k141_31_20. MetaNetX MNXR101099.
- ATP [cytosol] + H2O [cytosol] + Lysine-glutamine-glycine tripeptide [extracellular space] -> ADP [cytosol] + H+ [cytosol] + Lysine-glutamine-glycine tripeptide [cytosol] + Phosphate [cytosol]. Tripeptide transport, encoded by k141_88_25.
- ATP [cytosol] + H2O [cytosol] + Maltoheptaose [extracellular space] -> ADP [cytosol] + H+ [cytosol] + Maltoheptaose [cytosol] + Phosphate [cytosol]. MALTHPabc, encoded by k141_171_1 and k141_31_20 and k141_31_21. MetaNetX MNXR101352.
- ATP [cytosol] + H2O [cytosol] + Maltohexaose [extracellular space] -> ADP [cytosol] + H+ [cytosol] + Maltohexaose [cytosol] + Phosphate [cytosol]. Maltohexaose transport via ABC system, encoded by k141_11_43 and k141_11_44 and k141_11_45 and k141_171_1. MetaNetX MNXR101353.
- ATP [cytosol] + H2O [cytosol] + Maltotriose [extracellular space] -> ADP [cytosol] + H+ [cytosol] + Maltotriose [cytosol] + Phosphate [cytosol]. Maltotriose transport via ABC system (EC 3.6.3), encoded by k141_31_20 or (k141_11_45 and k141_31_20) or (k141_11_43 and k141_11_44 and k141_11_45 and k141_171_1). MetaNetX MNXR101358.
- ATP [cytosol] + H2O [cytosol] + Maltose [extracellular space] -> ADP [cytosol] + H+ [cytosol] + Maltose [cytosol] + Phosphate [cytosol]. Maltose transport via ABC system (EC 3.6.3.19), encoded by k141_171_1 or k141_31_127 or k141_31_20 or (k141_11_44 and k141_31_127) or (k141_11_45 and k141_31_20) or (k141_31_127 and k141_31_128) or (k141_11_43 and k141_11_44 and k141_11_45) or (k141_171_1 and k141_31_127 and k141_31_128) or (k141_171_1 and k141_31_20 and k141_31_21). Rhea 22132, 22133; MetaNetX MNXR101362.
- Maltose [extracellular space] + Phosphoenolpyruvate [cytosol] -> Maltose 6'-phosphate [cytosol] + Pyruvate [cytosol]. Maltose transport via PEP:Pyr PTS, encoded by (k141_119_53 and k141_119_54) or (k141_146_49 and k141_22_4) or (k141_119_53 and k141_119_54 and k141_22_5 and k141_91_43). MetaNetX MNXR101363.
- 2 H+ [extracellular space] + L-Lactate [cytosol] + L-Malate [extracellular space] + Sodium [cytosol] -> 2 H+ [cytosol] + L-Lactate [extracellular space] + L-Malate [cytosol] + Sodium [extracellular space]. Malate HNa lactate antiporter, encoded by k141_22_45. MetaNetX MNXR101369.
- H+ [extracellular space] + L-Malate [extracellular space] -> H+ [cytosol] + L-Malate [cytosol]. L malate reversible transport via proton symport, encoded by k141_116_68. MetaNetX MNXR101372.
- L-Malate [extracellular space] + Sodium [extracellular space] -> L-Malate [cytosol] + Sodium [cytosol]. Namalate symporter, encoded by k141_116_68. MetaNetX MNXR101368.
- ATP [cytosol] + H2O [cytosol] + Mannobiose (beta-1,4) [extracellular space] -> ADP [cytosol] + H+ [cytosol] + Mannobiose (beta-1,4) [cytosol] + Phosphate [cytosol]. Mannobiose transport via ABC transporter, encoded by k141_166_34 or (k141_166_34 and k141_190_45). MetaNetX MNXR101393.
- ATP [cytosol] + H2O [cytosol] + Mannotriose (beta-1,4) [extracellular space] -> ADP [cytosol] + H+ [cytosol] + Mannotriose (beta-1,4) [cytosol] + Phosphate [cytosol]. Mannotriose transport via ABC transporter, encoded by k141_166_34. MetaNetX MNXR101398.
- D-Mannose [extracellular space] + Phosphoenolpyruvate [cytosol] -> D-Mannose 6-phosphate [cytosol] + Pyruvate [cytosol]. D-mannose transport via PEP:Pyr PTS, encoded by k141_125_34 or (k141_154_15 and k141_25_4) or (k141_154_15 and k141_46_5) or (k141_119_53 and k141_119_54 and k141_125_32) or (k141_119_53 and k141_119_54 and k141_125_33) or (k141_119_53 and k141_119_54 and k141_125_34) or (k141_119_53 and k141_119_54 and k141_154_15) or (k141_121_8 and k141_171_10 and k141_171_9) or (k141_125_32 and k141_125_34 and k141_171_9) or (k141_171_10 and k141_171_8 and k141_171_9) or (k141_119_53 and k141_119_54 and k141_154_15 and k141_91_43) or (k141_121_7 and k141_125_35 and k141_171_10 and k141_171_9). MetaNetX MNXR101401.
- ATP [cytosol] + H2O [cytosol] + Melibiose [extracellular space] -> ADP [cytosol] + H+ [cytosol] + Melibiose [cytosol] + Phosphate [cytosol]. Melibiose transport via ABC system (import), encoded by k141_31_20. MetaNetX MNXR138586.
- ATP [cytosol] + H2O [cytosol] + L-Methionine Sulfoxide [extracellular space] -> ADP [cytosol] + H+ [cytosol] + L-Methionine Sulfoxide [cytosol] + Phosphate [cytosol]. L-Methionine S-oxide transport via ABC system, encoded by (k141_146_60 and k141_146_61) or (k141_146_60 and k141_22_43).
- ATP [cytosol] + H2O [cytosol] + L-methionine-R-sulfoxide [extracellular space] -> ADP [cytosol] + H+ [cytosol] + L-methionine-R-sulfoxide [cytosol] + Phosphate [cytosol]. L-Methionine R-oxide transport via ABC system, encoded by (k141_146_60 and k141_146_61) or (k141_146_60 and k141_22_43).
- ATP [cytosol] + H2O [cytosol] + L methionine R oxide [extracellular space] -> ADP [cytosol] + H+ [cytosol] + L methionine R oxide [cytosol] + Phosphate [cytosol]. L methionine R oxide transport via ABC system, encoded by (k141_119_35 and k141_72_26 and k141_88_17) or (k141_146_59 and k141_146_60 and k141_146_61). MetaNetX MNXR101487.
- ATP [cytosol] + H2O [cytosol] + L Methionine S oxide [extracellular space] -> ADP [cytosol] + H+ [cytosol] + L Methionine S oxide [cytosol] + Phosphate [cytosol]. L methionine S oxide transport via ABC system, encoded by (k141_119_35 and k141_72_26 and k141_88_17) or (k141_146_59 and k141_146_60 and k141_146_61). MetaNetX MNXR101482.
- ATP [cytosol] + H2O [cytosol] + L-Methionine [extracellular space] -> ADP [cytosol] + H+ [cytosol] + L-Methionine [cytosol] + Phosphate [cytosol]. L-methionine transport via ABC system, encoded by k141_119_34 or k141_119_35 or k141_120_14 or k141_178_23 or k141_178_24 or (k141_146_60 and k141_146_61) or (k141_146_60 and k141_22_43) or (k141_146_61 and k141_22_42) or (k141_22_41 and k141_22_42) or (k141_22_42 and k141_22_43) or (k141_119_35 and k141_72_26 and k141_88_17) or (k141_146_59 and k141_146_60 and k141_146_61) or (k141_146_60 and k141_146_61 and k141_22_41) or (k141_146_60 and k141_22_41 and k141_22_43) or (k141_146_61 and k141_22_41 and k141_22_42) or (k141_22_41 and k141_22_42 and k141_22_43). Rhea 29779, 29780; MetaNetX MNXR101489.
- D-Mannitol 1-phosphate [extracellular space] <-> D-Mannitol 1-phosphate [cytosol]. D-Mannitol 1-phosphate transport (transport mechanism unknown - evidence from biolog data), no gene assigned.
- D-Mannitol [extracellular space] + Phosphoenolpyruvate [cytosol] -> D-Mannitol 1-phosphate [cytosol] + Pyruvate [cytosol]. Mannitol transport via PEP:Pyr PTS, encoded by (k141_119_53 and k141_119_54) or (k141_119_53 and k141_119_54 and k141_46_6). MetaNetX MNXR101677.
- ATP [cytosol] + H2O [cytosol] + Methanesulfonate [extracellular space] -> ADP [cytosol] + H+ [cytosol] + Methanesulfonate [cytosol] + Phosphate [cytosol]. Methanesulfonate transport via ABC system, encoded by k141_31_13. MetaNetX MNXR101741.
- Potassium [periplasm] + Sodium [periplasm] -> Potassium [cytosol] + Sodium [cytosol]. Potassium/sodium symport system (periplasm), encoded by k141_116_33.
- 2 H+ [extracellular space] + Sodium [cytosol] -> 2 H+ [cytosol] + Sodium [extracellular space]. Sodium proton antiporter (H:NA is 2), encoded by (k141_11_60 and k141_22_45) or (k141_11_60 and k141_91_52). Rhea 29251, 29252; MetaNetX MNXR101915.
- H+ [extracellular space] + Nitrite [extracellular space] -> H+ [cytosol] + Nitrite [cytosol]. Nitrite transport in via proton symport, reversible, encoded by k141_190_70. MetaNetX MNXR101984.
- Oxalate [extracellular space] <-> Oxalate [cytosol]. OXAt_1, no gene assigned.
- H+ [extracellular space] + L-Phenylalanine [extracellular space] -> H+ [cytosol] + L-Phenylalanine [cytosol]. L phenylalanine reversible transport via proton symport, encoded by k141_72_19. Rhea 28923, 28924; MetaNetX MNXR102635.
- ATP [cytosol] + H2O [cytosol] + Phosphate [extracellular space] -> ADP [cytosol] + H+ [cytosol] + 2 Phosphate [cytosol]. Phosphate transport via ABC system (EC 3.6.3.27), encoded by k141_50_23 or k141_50_24 or k141_50_25 or k141_50_27 or (k141_50_25 and k141_50_27) or (k141_50_24 and k141_50_25 and k141_50_27) or (k141_14_9 and k141_50_24 and k141_50_25 and k141_50_27) or (k141_50_23 and k141_50_24 and k141_50_25 and k141_50_27) or (k141_14_9 and k141_50_24 and k141_50_25 and k141_50_26 and k141_50_27). Rhea 24440, 24441; MetaNetX MNXR102870.
- ATP [cytosol] + H2O [cytosol] + Diphosphate [extracellular space] -> ADP [cytosol] + H+ [cytosol] + Phosphate [cytosol] + Diphosphate [cytosol]. Diphosphate transport in via ABC system, encoded by k141_14_9 and k141_50_24 and k141_50_25 and k141_50_26 and k141_50_27. MetaNetX MNXR103111.
- ATP [cytosol] + H2O [cytosol] + Proline-histidine-glutamine tripeptide [extracellular space] -> ADP [cytosol] + H+ [cytosol] + Phosphate [cytosol] + Proline-histidine-glutamine tripeptide [cytosol]. Tripeptide Opp3 transport, encoded by k141_178_31 and k141_178_33 and k141_178_34 and k141_178_35 and k141_178_36.
- ATP [cytosol] + H2O [cytosol] + L-Proline [extracellular space] -> ADP [cytosol] + H+ [cytosol] + Phosphate [cytosol] + L-Proline [cytosol]. L-proline transport via ABC system, encoded by k141_119_34 or k141_119_35 or k141_120_14 or k141_178_23 or k141_178_24 or k141_183_8 or (k141_164_76 and k141_164_77) or (k141_31_17 and k141_31_18) or (k141_31_18 and k141_91_4). Rhea 29815, 29816; MetaNetX MNXR103210.
- ATP [cytosol] + H2O [cytosol] + Putrescine [extracellular space] -> ADP [cytosol] + H+ [cytosol] + Phosphate [cytosol] + Putrescine [cytosol]. Putrescine transport via ABC system (EC 3.6.3.31), encoded by k141_124_11 or k141_131_26 or k141_13_2 or k141_171_1 or (k141_130_25 and k141_131_26 and k141_131_29) or (k141_131_26 and k141_131_28 and k141_131_29) or (k141_131_26 and k141_131_27 and k141_131_28 and k141_131_29). Rhea 29995, 29996; MetaNetX MNXR103338.
- Agmatine [periplasm] + Putrescine [cytosol] <-> Agmatine [cytosol] + Putrescine [periplasm]. Agmatine/putrescine antiporter (periplasm), encoded by k141_36_3 or k141_6_16 or k141_72_19. MetaNetX MNXR95553.
- H+ [extracellular space] + Riboflavin C17H20N4O6 [extracellular space] -> H+ [cytosol] + Riboflavin C17H20N4O6 [cytosol]. Riboflavin transport in via proton symport, encoded by k141_31_90 or (k141_190_30 and k141_190_31 and k141_190_32 and k141_31_90). MetaNetX MNXR104030.
- L-Rhamnose [extracellular space] <-> L-Rhamnose [cytosol]. L-Rhamnose transport (transport mechanism unknown - evidence from biolog data), no gene assigned.
- ATP [cytosol] + H2O [cytosol] + L-Rhamnose [extracellular space] -> ADP [cytosol] + H+ [cytosol] + Phosphate [cytosol] + L-Rhamnose [cytosol]. L-rhamnose transport (ATP-dependent), encoded by k141_178_34 and k141_178_36 and k141_190_41. MetaNetX MNXR104040.
- Phosphoenolpyruvate [cytosol] + Salicin [extracellular space] -> Pyruvate [cytosol] + Salicin 6-phosphate [cytosol]. Salicin transport via PEP:Pyr PTS, encoded by (k141_119_53 and k141_119_54) or (k141_119_53 and k141_50_54) or (k141_119_53 and k141_119_54 and k141_22_14). MetaNetX MNXR104266.
- Salicylate [extracellular space] <-> Salicylate [cytosol]. SALCt, no gene assigned.
- ATP [cytosol] + H2O [cytosol] + Serine-glutamine-glycine tripeptide [extracellular space] -> ADP [cytosol] + H+ [cytosol] + Phosphate [cytosol] + Serine-glutamine-glycine tripeptide [cytosol]. Tripeptide transport, encoded by k141_88_25 or (k141_178_31 and k141_178_33 and k141_178_34 and k141_178_35 and k141_178_36).
- ATP [cytosol] + H2O [cytosol] + L-Serine [periplasm] -> ADP [cytosol] + H+ [cytosol] + Phosphate [cytosol] + L-Serine [cytosol]. L-serine transport via ABC system (periplasm), encoded by k141_130_4 and k141_130_5 and k141_130_6 and k141_130_7. MetaNetX MNXR104351.
- H+ [extracellular space] + L-Serine [extracellular space] -> H+ [cytosol] + L-Serine [cytosol]. L serine reversible transport via proton symport, encoded by k141_6_16 or k141_72_19. Rhea 28887, 28888; MetaNetX MNXR104352.
- ATP [cytosol] + H2O [cytosol] + Iron bound extracellular staphyloferrin B [extracellular space] -> ADP [cytosol] + Fe2+ [cytosol] + H+ [cytosol] + Phosphate [cytosol] + Staphyloferrin B [cytosol]. Siderophore Mediated Iron Acquisition: Staphyloferrin A transport via ABC, encoded by k141_114_6 and k141_114_8.
- Staphyloferrin B [cytosol] -> Staphyloferrin B [extracellular space]. STFRNBt, encoded by k141_178_17.
- ATP [cytosol] + H2O [cytosol] + Iron bound extracellular staphyloferrin A [extracellular space] -> ADP [cytosol] + Fe2+ [cytosol] + H+ [cytosol] + Phosphate [cytosol] + Staphyloferrin A [cytosol]. Siderophore Mediated Iron Acquisition: Staphyloferrin B transport via ABC, encoded by k141_114_7 and k141_114_8 and k141_190_55.
- ATP [cytosol] + H2O [cytosol] + Staphyloferrin A [cytosol] -> ADP [cytosol] + H+ [cytosol] + Phosphate [cytosol] + Staphyloferrin A [extracellular space]. Siderophore Mediated Iron Acquisition: Staphyloferrin A export, encoded by k141_114_6 and k141_114_8.
- H+ [extracellular space] + Sulfate [extracellular space] -> H+ [cytosol] + Sulfate [cytosol]. Sulfate transport in via proton symport, encoded by k141_125_42. Rhea 28574, 28575; MetaNetX MNXR104466.
- ATP [cytosol] + H2O [cytosol] + Spermidine [extracellular space] -> ADP [cytosol] + H+ [cytosol] + Phosphate [cytosol] + Spermidine [cytosol]. Spermidine transport via ABC system (EC 3.6.3.31), encoded by k141_131_26 or k141_131_28 or (k141_130_25 and k141_131_26 and k141_131_29) or (k141_131_26 and k141_131_28 and k141_131_29) or (k141_131_26 and k141_131_27 and k141_131_28 and k141_131_29). Rhea 29999, 30000; MetaNetX MNXR104494.
- ATP [cytosol] + H2O [cytosol] + Sucrose [periplasm] -> ADP [cytosol] + H+ [cytosol] + Phosphate [cytosol] + Sucrose [cytosol]. Sucrose ABC transporter (periplasm), encoded by k141_171_1 and k141_31_20. MetaNetX MNXR104639.
- Phosphoenolpyruvate [cytosol] + Sucrose [extracellular space] -> Pyruvate [cytosol] + Sucrose 6-phosphate [cytosol]. Sucrose transport via PEP:Pyr PTS, encoded by k141_72_9 or (k141_119_53 and k141_119_54) or (k141_119_53 and k141_119_54 and k141_149_8) or (k141_119_53 and k141_119_54 and k141_72_9). MetaNetX MNXR104643.
- ATP [cytosol] + H2O [cytosol] + Sulfate [extracellular space] -> ADP [cytosol] + H+ [cytosol] + Phosphate [cytosol] + Sulfate [cytosol]. Sulfate transport via ABC system (EC 3.6.3.25), encoded by k141_116_55 or k141_124_11 or k141_190_31 or k141_31_9 or (k141_130_25 and k141_31_65). Rhea 10192, 10193; MetaNetX MNXR104655.
- Sulfur [extracellular space] <-> Sulfur [cytosol]. Sulfur diffusion, spontaneous (no gene). MetaNetX MNXR138845.
- ATP [cytosol] + H2O [cytosol] + Taurine [extracellular space] -> ADP [cytosol] + H+ [cytosol] + Phosphate [cytosol] + Taurine [cytosol]. Taurine transport via ABC system (EC 3.6.3.36), encoded by k141_31_13 or k141_37_8. Rhea 14613, 14614; MetaNetX MNXR104732.
- H+ [extracellular space] + Thymidine [extracellular space] -> H+ [cytosol] + Thymidine [cytosol]. Thymidine transport in via proton symport, encoded by k141_11_32. Rhea 29955, 29956; MetaNetX MNXR104818.
- ATP [cytosol] + H2O [cytosol] + Thiamin [extracellular space] -> ADP [cytosol] + H+ [cytosol] + Phosphate [cytosol] + Thiamin [cytosol]. Thiamine transport via ABC system, encoded by k141_200_8 or (k141_200_8 and k141_200_9). MetaNetX MNXR138862.
- H+ [extracellular space] + L-Threonine [extracellular space] -> H+ [cytosol] + L-Threonine [cytosol]. L threonine reversible transport via proton symport, encoded by k141_72_19. Rhea 28883, 28884; MetaNetX MNXR104850.
- ATP [cytosol] + H2O [cytosol] + Trehalose [extracellular space] -> ADP [cytosol] + H+ [cytosol] + Phosphate [cytosol] + Trehalose [cytosol]. Trehalose  transport via ABC system, encoded by (k141_11_45 and k141_31_20) or (k141_171_1 and k141_31_20 and k141_31_21). MetaNetX MNXR104930.
- Phosphoenolpyruvate [cytosol] + Trehalose [extracellular space] -> Pyruvate [cytosol] + Alpha,alpha'-Trehalose 6-phosphate [cytosol]. Trehalose transport via PEP:Pyr PTS (EC 2.7.1.69), encoded by k141_146_49 or (k141_119_53 and k141_119_54 and k141_198_90) or (k141_119_53 and k141_119_54 and k141_72_9). MetaNetX MNXR104931.
- H+ [extracellular space] + L-Tryptophan [extracellular space] -> H+ [cytosol] + L-Tryptophan [cytosol]. L tryptophan reversible transport via proton symport, encoded by k141_72_19. Rhea 28879, 28880; MetaNetX MNXR104950.
- ATP [cytosol] + H2O [cytosol] + Thiosulfate [extracellular space] -> ADP [cytosol] + H+ [cytosol] + Phosphate [cytosol] + Thiosulfate [cytosol]. Thiosulfate transport via ABC system (EC 3.6.3.25), encoded by k141_124_11 or k141_190_31 or k141_31_9. Rhea 29871, 29872; MetaNetX MNXR104964.
- H+ [extracellular space] + Tetracycline [cytosol] -> H+ [cytosol] + Tetracycline [extracellular space]. Tetracyline/H+ Antiport, encoded by k141_73_2.
- H+ [extracellular space] + L-Tyrosine [extracellular space] -> H+ [cytosol] + L-Tyrosine [cytosol]. L tyrosine reversible transport via proton symport, encoded by k141_72_19. Rhea 28875, 28876; MetaNetX MNXR105003.
- H+ [extracellular space] + Urate [extracellular space] -> H+ [cytosol] + Urate [cytosol]. Urate permease, encoded by k141_198_75. MetaNetX MNXR105146.
- H+ [extracellular space] + Uracil [extracellular space] -> H+ [cytosol] + Uracil [cytosol]. Uracil transport in via proton symport, encoded by k141_118_12 or k141_198_75. Rhea 29239, 29240; MetaNetX MNXR105148.
- ATP [cytosol] + H2O [cytosol] + L-Valine [extracellular space] -> ADP [cytosol] + H+ [cytosol] + Phosphate [cytosol] + L-Valine [cytosol]. L-valine transport via ABC system, encoded by k141_119_34 or k141_119_35 or k141_120_14 or k141_178_23 or k141_178_24 or (k141_130_4 and k141_130_5 and k141_130_6 and k141_130_7). Rhea 29803, 29804; MetaNetX MNXR105187.
- H+ [extracellular space] + L-Valine [extracellular space] -> H+ [cytosol] + L-Valine [cytosol]. L valine reversible transport via proton symport, encoded by k141_172_7 or k141_72_17. MetaNetX MNXR105188.
- H+ [extracellular space] + Xanthine [extracellular space] -> H+ [cytosol] + Xanthine [cytosol]. Xanthine transport in via proton symport, encoded by k141_118_12 or k141_198_75. Rhea 29663, 29664; MetaNetX MNXR105227.
- ATP [cytosol] + H2O [cytosol] + Xylotriose [extracellular space] -> ADP [cytosol] + H+ [cytosol] + Phosphate [cytosol] + Xylotriose [cytosol]. Xylotriose ABC transport, encoded by k141_31_9. MetaNetX MNXR105250.
- ATP [cytosol] + H2O [cytosol] + Xylan (4 backbone units, 1 glcur side chain) [extracellular space] -> ADP [cytosol] + H+ [cytosol] + Phosphate [cytosol] + Xylan (4 backbone units, 1 glcur side chain) [cytosol]. Oligo-xylan ABC transport, encoded by k141_31_9 or (k141_178_35 and k141_178_36 and k141_190_43 and k141_190_44). MetaNetX MNXR105251.
- ATP [cytosol] + H2O [cytosol] + Xylobiose [extracellular space] -> ADP [cytosol] + H+ [cytosol] + Phosphate [cytosol] + Xylobiose [cytosol]. Xylobiose ABC transport, encoded by k141_31_9. MetaNetX MNXR105252.
- ATP [cytosol] + H2O [cytosol] + D-Xylose [extracellular space] -> ADP [cytosol] + H+ [cytosol] + Phosphate [cytosol] + D-Xylose [cytosol]. D-xylose transport via ABC system, encoded by k141_31_9 or (k141_124_12 and k141_46_19) or (k141_178_35 and k141_178_36 and k141_190_43 and k141_190_44). Rhea 29899, 29900; MetaNetX MNXR105268.
- H+ [extracellular space] + D-Xylose [extracellular space] -> H+ [cytosol] + D-Xylose [cytosol]. D-xylose transport in via proton symport, encoded by k141_31_128. Rhea 28959, 28960; MetaNetX MNXR105271.
- ATP [cytosol] + H2O [cytosol] + Zinc [extracellular space] -> ADP [cytosol] + H+ [cytosol] + Phosphate [cytosol] + Zinc [cytosol]. Zinc transport via ABC system (EC 3.6.3.5), encoded by k141_14_25 or k141_34_11 or k141_6_15 or (k141_52_17 and k141_52_18) or (k141_52_18 and k141_6_15) or (k141_6_14 and k141_6_15) or (k141_52_16 and k141_52_17 and k141_52_18). Rhea 29795, 29796; MetaNetX MNXR105281.
- Folate [extracellular space] -> Folate [cytosol]. Facilitated diffusion, encoded by k141_190_30 and k141_190_31 and k141_190_32. MetaNetX MNXR105408.
- R Acetoin [extracellular space] + ATP [cytosol] + H2O [cytosol] -> R Acetoin [cytosol] + ADP [cytosol] + H+ [cytosol] + Phosphate [cytosol]. Acetoin transport via ABC system, encoded by k141_112_12 or (k141_112_12 and k141_31_9 and k141_87_9). MetaNetX MNXR95424.
- R Acetoin [cytosol] + ATP [cytosol] + H2O [cytosol] -> R Acetoin [extracellular space] + ADP [cytosol] + H+ [cytosol] + Phosphate [cytosol]. Acetoin efflux  via ABC system, encoded by k141_112_12 and k141_31_9 and k141_87_9. MetaNetX MNXR95425.
- ATP [cytosol] + Choline [extracellular space] + H2O [cytosol] -> ADP [cytosol] + Choline [cytosol] + H+ [cytosol] + Phosphate [cytosol]. Choline transport via ABC system, encoded by (k141_31_17 and k141_31_18) or (k141_31_18 and k141_91_4) or (k141_91_1 and k141_91_2 and k141_91_3 and k141_91_4). Rhea 38715, 38716; MetaNetX MNXR96691.
- ATP [cytosol] + Choline [cytosol] + H2O [cytosol] -> ADP [cytosol] + Choline [extracellular space] + H+ [cytosol] + Phosphate [cytosol]. T00114b, encoded by k141_31_18 and k141_91_4.
- ATP [cytosol] + Copper [extracellular space] + H2O [cytosol] -> ADP [cytosol] + Copper [cytosol] + H+ [cytosol] + Phosphate [cytosol]. Copper transport via ABC system (EC 3.6.3.4), encoded by k141_110_14 or k141_14_20. Rhea 10376, 10377; MetaNetX MNXR96952.
- ATP [cytosol] + Copper [cytosol] + H2O [cytosol] -> ADP [cytosol] + Copper [extracellular space] + H+ [cytosol] + Phosphate [cytosol]. Copper export via ATPase (EC 3.6.3.4), encoded by k141_14_19 or k141_14_20 or (k141_14_19 and k141_14_20). Rhea 10376, 10377; MetaNetX MNXR96950.
- ATP [cytosol] + H2O [cytosol] + D-Methionine [extracellular space] -> ADP [cytosol] + H+ [cytosol] + D-Methionine [cytosol] + Phosphate [cytosol]. D-methionine transport via ABC system, encoded by (k141_22_41 and k141_22_42) or (k141_119_35 and k141_72_26 and k141_88_17) or (k141_146_59 and k141_146_60 and k141_146_61) or (k141_22_41 and k141_22_42 and k141_22_43). Rhea 29767, 29768; MetaNetX MNXR101472.
- H+ [extracellular space] + D-Methionine [cytosol] -> H+ [cytosol] + D-Methionine [extracellular space]. Methionine antiporter, encoded by k141_22_45.
- ATP [cytosol] + H2O [cytosol] + Molybdate [extracellular space] -> ADP [cytosol] + H+ [cytosol] + Molybdate [cytosol] + Phosphate [cytosol]. Molybdate transport via ABC system (EC 3.6.3.29), encoded by k141_124_11 or k141_22_26 or k141_31_9 or k141_82_16. Rhea 22020, 22021; MetaNetX MNXR101689.
- ATP [cytosol] + H2O [cytosol] + Molybdate [cytosol] -> ADP [cytosol] + H+ [cytosol] + Molybdate [extracellular space] + Phosphate [cytosol]. T06232b (EC 3.6.3.29), encoded by k141_82_16.
- ATP [cytosol] + H2O [cytosol] + D-Ribose [extracellular space] -> ADP [cytosol] + H+ [cytosol] + Phosphate [cytosol] + D-Ribose [cytosol]. D-ribose transport via ABC system (EC 3.6.3.17), encoded by k141_31_127 or k141_46_19 or (k141_146_18 and k141_31_129 and k141_46_19) or (k141_146_18 and k141_46_19 and k141_46_24) or (k141_171_1 and k141_31_127 and k141_31_128) or (k141_171_1 and k141_31_20 and k141_31_21). Rhea 29903, 29904; MetaNetX MNXR104034.
- ATP [cytosol] + H2O [cytosol] + D-Ribose [cytosol] -> ADP [cytosol] + H+ [cytosol] + Phosphate [cytosol] + D-Ribose [extracellular space]. D ribose transport out via ABC system, encoded by k141_146_18 or k141_146_19 or (k141_146_18 and k141_31_129 and k141_46_19). Rhea 29903, 29904; MetaNetX MNXR104035.